L-lysine degradation X in Diaphorobacter nitroreducens
Subsystem of Diaphorobacter-nitroreducens (paromita98/RECONSTRUCTION-OF-GENOME-SCALE-METABOLIC-MODEL), a genome-scale metabolic model of Diaphorobacter nitroreducens. It holds 9 reactions and 17 genes.

reaction | equation | compartment | EC | gene rule | PMID
L-lysine carboxy-lyase (cadaverine-forming) | H+ + L-Lysine => CO2 + Cadaverine | cytosol | 4.1.1.18 | NZ_CP016278_1_532414_534687 | -
3-aminopropanal:NAD+ oxidoreductase | 2 H+ + NADH + beta-Alanine <=> H2O + NAD + 3-Aminopropanal | cytosol | 1.2.1.5 | NZ_CP016278_1_1146172_1147626 or NZ_CP016278_1_1242269_1243768 or NZ_CP016278_1_2094797_2096215 or NZ_CP016278_1_2209637_2208204 or NZ_CP016278_1_225541_226953 or NZ_CP016278_1_747398_745956 | -
putrescine:2-oxoglutarate aminotransferase | 2-Oxoglutarate + Putrescine => L-Glutamate + 4-Aminobutanal | cytosol | 2.6.1.82 | NZ_CP016278_1_353876_352719 or NZ_CP016278_1_959957_961117 | -
5-Aminopentanoate:2-oxoglutarate aminotransferase | 2-Oxoglutarate + 5-Aminopentanoate <=> L-Glutamate + 5-Oxopentanoate | cytosol | 2.6.1.48 | NZ_CP016278_1_353876_352719 or NZ_CP016278_1_959957_961117 | -
glutarate-semialdehyde:NAD+ oxidoreductase | H2O + NAD + 5-Oxopentanoate <=> 2 H+ + NADH + Glutarate | cytosol | 1.2.1.20 | NZ_CP016278_1_1146172_1147626 or NZ_CP016278_1_1242269_1243768 or NZ_CP016278_1_2094797_2096215 or NZ_CP016278_1_2209637_2208204 or NZ_CP016278_1_470053_468872 or NZ_CP016278_1_747386_745956 | -
4-aminobutanal:NAD+ 1-oxidoreductase | H2O + NAD + 4-Aminobutanal => 2 H+ + NADH + GABA | cytosol | 1.2.1.3, 1.1.1.70 | NZ_CP016278_1_1146172_1147626 or NZ_CP016278_1_1242320_1243795 or NZ_CP016278_1_2094797_2096215 or NZ_CP016278_1_2209637_2208204 or NZ_CP016278_1_225541_226953 or NZ_CP016278_1_747398_745956 | -
rxn05118 | 4-Aminobutanal <=> H2O + 1-Pyrroline | cytosol | 2.6.1.82 | NZ_CP016278_1_353876_352719 or NZ_CP016278_1_959957_961117 | -
1-pyrroline dehydrogenase | 2 H2O + NAD + 1-Pyrroline => 2 H+ + NADH + GABA | cytosol | 1.2.1.19, 1.5.1.35 | NZ_CP016278_1_1146172_1147626 or NZ_CP016278_1_1242320_1243795 or NZ_CP016278_1_2094770_2096209 or NZ_CP016278_1_747386_745956 | -
succinyl-CoA:3-hydroxy-3-methylglutarate CoA-transferase | Succinyl-CoA + Meglutol <=> Succinate + HMG-CoA | cytosol | 2.8.3.13 | NZ_CP016278_1_3082138_3080948 or NZ_CP016278_1_3163313_3162177 or NZ_CP016278_1_373901_372744 or NZ_CP016278_1_3782155_3783255 | -

Genes: NZ_CP016278_1_532414_534687, NZ_CP016278_1_1146172_1147626, NZ_CP016278_1_1242269_1243768, NZ_CP016278_1_2094797_2096215, NZ_CP016278_1_2209637_2208204, NZ_CP016278_1_225541_226953, NZ_CP016278_1_747398_745956, NZ_CP016278_1_353876_352719, NZ_CP016278_1_959957_961117, NZ_CP016278_1_3082138_3080948, NZ_CP016278_1_3163313_3162177, NZ_CP016278_1_373901_372744, NZ_CP016278_1_3782155_3783255, NZ_CP016278_1_470053_468872, NZ_CP016278_1_747386_745956, NZ_CP016278_1_1242320_1243795, NZ_CP016278_1_2094770_2096209